Starch and sucrose metabolism - Francisella philomiragia subsp. philomiragia ATCC 25015 O#319L
KEGG pathway fpt00500
Organism: Francisella philomiragia subsp. philomiragia ATCC 25015 O#319L (Prokaryotes > Bacteria > other Gammaproteobacteria > Francisella)
Genes are placed on KEGG's reference pathway by orthology. The organism may not use every step.
Class: Metabolism > Carbohydrate metabolism

[Glycogen biosynthesis, glucose-1P => glycogen/starch (module M00854, complete in this genome)]
Step 1: D-Glucose 1-phosphate => UDP-glucose. UTP + D-Glucose 1-phosphate <=> Diphosphate + UDP-glucose (R00289, EC 2.7.7.9). Catalysed by UTP--glucose-1-phosphate uridylyltransferase: galU (BZ13_121).
Step 2: UDP-glucose => Amylose. Reaction R00292. No gene is listed for this step.
Step 3: From the substrate of step 1: D-Glucose 1-phosphate => ADP-glucose. ATP + D-Glucose 1-phosphate <=> Diphosphate + ADP-glucose (R00948, EC 2.7.7.27). Catalysed by glucose-1-phosphate adenylyltransferase: glgC (BZ13_1747).
Step 4: ADP-glucose => Amylose. ADP-glucose + Amylose <=> ADP + Amylose (R02421, EC 2.4.1.21). Catalysed by starch synthase: glgA (BZ13_1748).
Step 5: Amylose <=> Starch (R02110, EC 2.4.1.18). Catalysed by 1,4-alpha-glucan branching enzyme: glgB (BZ13_1745).

[Glycogen degradation, glycogen => glucose-6P (module M00855, complete in this genome)]
Step 1: Starch => D-Glucose 1-phosphate. Starch + Orthophosphate <=> Amylose + D-Glucose 1-phosphate (R02111, EC 2.4.1.1). Catalysed by glycogen phosphorylase: glgP (BZ13_1749); 4-alpha-glucanotransferase: malQ (BZ13_1750); pullulanase: pulA (BZ13_1744).
Step 2: D-Glucose 1-phosphate <=> D-Glucose 6-phosphate (R08639, EC 5.4.2.2). Catalysed by phosphoglucomutase: BZ13_1746.

[Further reactions]
* D-Glucose => D-Glucose 6-phosphate. ATP + D-Glucose <=> ADP + D-Glucose 6-phosphate (R00299, EC 2.7.1.2). Catalysed by glucokinase: glk (BZ13_1673); glucokinase: BZ13_184, BZ13_1851, BZ13_1852.
* alpha,alpha-Trehalose => D-Glucose. alpha,alpha-Trehalose + H2O <=> 2 D-Glucose (R00010, EC 3.2.1.28). Catalysed by alpha,alpha-trehalase: BZ13_636.
* D-Glucose 6-phosphate <=> D-Fructose 6-phosphate (R00771, EC 5.3.1.9). Catalysed by glucose-6-phosphate isomerase: pgi (BZ13_1917).
* Maltose => D-Glucose. Maltose + H2O <=> 2 D-Glucose (R00028, EC 3.2.1.20). Catalysed by alpha-glucosidase: BZ13_259.
* Maltose => D-Glucose + Amylose. Amylose + n D-Glucose <=> n Maltose (R05196, EC 2.4.1.25). Catalysed by 4-alpha-glucanotransferase: malQ.
* Sucrose => D-Glucose + D-Fructose. Sucrose + H2O <=> D-Fructose + D-Glucose (R00801, EC 3.2.1.20, 3.2.1.26). Catalysed by alpha-glucosidase: BZ13_259; beta-fructofuranosidase: BZ13_1257.
* D-Fructose => D-Fructose 6-phosphate. ATP + D-Fructose <=> ADP + D-Fructose 6-phosphate (R00760, EC 2.7.1.4). Catalysed by fructokinase: BZ13_1897.
* Sucrose 6-phosphate => D-Fructose + D-Glucose 6-phosphate. Sucrose 6-phosphate + H2O <=> D-Fructose + D-Glucose 6-phosphate (R03921, EC 3.2.1.26). Catalysed by beta-fructofuranosidase: BZ13_1257.

[Modules complete in this genome]
* Glycogen degradation, glycogen => glucose-6P (M00855)
* Glycogen biosynthesis, glucose-1P => glycogen/starch (M00854)
